Model Exported from COBRA Toolbox (pwendering/COMMIT): genome-scale metabolic model of an organism or community that the file does not name
File Soil750.xml in the GitHub repository pwendering/COMMIT.

The model has 2182 reactions, 1266 metabolites and 1179 genes. Metabolites by compartment: cytosol 1097, extracellular space 169.
The model file names no subsystems; reactions are grouped by the subsystem or pathway that their identifiers have in BiGG, VMH, KEGG or MetaCyc, so a group may be only a fragment of its pathway.

Subsystems (reactions, genes):
- Reactions with no subsystem: 1821, 985
- Transport: 280, 219
- Exchange and demand reactions: 76, 0
- superpathway of phospholipid biosynthesis I (bacteria): 1, 1
- L-phenylalanine degradation VI (Stickland reaction): 1, 1
- coenzyme B/coenzyme M regeneration V (formate-dependent): 1, 4
- Butanoate metabolism: 1, 1
- ectoine degradation: 1, 7

Biomass reaction BIOMASS_Reaction: 0.00650293 Fe2+ + 0.214074 L-Proline + 0.000557809 Coenzyme A + 0.139553 UTP + 0.00504062 Calcium + 0.0917461 L-Histidine + 0.436303 L-Leucine + 0.245675 L-Threonine + 0.233442 L-Asparagine + 0.000330231 Zinc + 0.000215957 S-Adenosyl-L-methionine + 0.000215957 Pyridoxal 5'-phosphate + 0.000215957 5,10-Methylenetetrahydrofolate + 0.00756142 Fe3+ + 0.409798 L-Valine + 47.0666 H2O + 9.68419e-05 Menaquinol 8 + 0.000669178 Mn2+ + 0.281354 L-Isoleucine + 0.000215957 10-Formyltetrahydrofolate + 0.000215957 Thiamine diphosphate + 0.000215957 Riboflavin + 0.0253397 DATP + 0.59329 Glycine + 52.4155 ATP + 0.497466 L-Alanine + 0.000215957 Flavin adenine dinucleotide oxidized + 0.0261638 DGTP + 0.0261638 DCTP + 0.254849 L-Glutamine + 0.0253397 DTTP + 0.233442 L-Aspartate + 0.00504062 Chloride + 0.000432883 Nicotinamide adenine dinucleotide phosphate + 0.208303 GTP + 0.208977 L-Serine + 0.0886878 L-Cysteine + 0.004201 Sulfate + 0.148832 L-Methionine + 0.129292 CTP + 0.000686609 Cu2+ + 0.00840103 Magnesium + 0.286451 L-Arginine + 0.133541 L-Tyrosine + 0.332324 L-Lysine + 0.000215957 5,6,7,8-Tetrahydrofolate + 0.00177318 Nicotinamide adenine dinucleotide + 0.254849 L-Glutamate + 9.68419e-05 Co2+ + 0.0550478 L-Tryptophan + 0.189029 Potassium + 0.179414 L-Phenylalanine + 0.0968419 Undecaprenyl-diphospho-N-acetylmuramoyl-(N-acetylglucosamine)-L-ala-D-glu-meso-2,6-diaminopimeloyl-D-ala-D-ala => 52.2462 H+ + 0.749462 Diphosphate + 52.2462 ADP + 52.242 Phosphate + Biomass